E3M17 (sirno/niche_expansion_data): Folate Metabolism
Organism: an organism or community that the file does not name
11 reactions and 14 genes.
The model file names no subsystems; reactions are grouped by the subsystem or pathway that their identifiers have in BiGG, VMH, KEGG or MetaCyc, so a group may be only a fragment of its pathway.

reaction | equation | compartment | EC | gene rule | PMID
Alkaline phosphatase  Dihydroneopterin | 2-Amino-4-hydroxy-6-(erythro-1,2,3-trihydroxypropyl)dihydropteridine triphosphate + 3 H2O -> Dihydroneopterin + 2 H+ + 3 Phosphate | cytosol | 3.1.3.1 | SEED_fig_6666666_289144_peg_2894 | -
Glycolaldehyde dehydrogenase | Glycolaldehyde + H2O + NAD+ -> Glycolate + 2 H+ + NADH | cytosol | 1.2.1.21 | SEED_fig_6666666_289144_peg_2722 | -
2-amino-4-hydroxy-6-hydroxymethyldihydropteridine diphosphokinase | ATP + 2 Amino 4 hydroxy 6 hydroxymethyl 7 8 dihydropteridine -> AMP + H+ + 2 Amino 4 hydroxy 6 hydroxymethyl 7 8 dihydropteridine diphosphate C7H8N5O8P2 | cytosol | - | SEED_fig_6666666_289144_peg_1908 | -
Dihydropteroate synthase | 4-Aminobenzoate + 2 Amino 4 hydroxy 6 hydroxymethyl 7 8 dihydropteridine diphosphate C7H8N5O8P2 -> Dihydropteroate + Diphosphate | cytosol | 2.5.1.15 | SEED_fig_6666666_289144_peg_2800 | -
Aminomethyltransferase | 5-Formyltetrahydrofolate + H+ -> H2O + 5,10-Methenyltetrahydrofolate | cytosol | 2.1.2.10 | SEED_fig_6666666_289144_peg_460 | -
Methenyltetrahydrofolate cyclohydrolase | H2O + 5,10-Methenyltetrahydrofolate <-> 10-Formyltetrahydrofolate + H+ | cytosol | 3.5.4.9 | SEED_fig_6666666_289144_peg_3854 | -
Formyltetrahydrofolate deformylase | 10-Formyltetrahydrofolate + H2O -> Formate + H+ + 5,6,7,8-Tetrahydrofolate | cytosol | 3.5.1.10 | SEED_fig_6666666_289144_peg_734 | -
Glycine Cleavage System | Glycine + NAD+ + 5,6,7,8-Tetrahydrofolate -> CO2 + 5,10-Methylenetetrahydrofolate + NADH + Ammonium | cytosol | 2.1.2.10 | SEED_fig_6666666_289144_peg_2428 or SEED_fig_6666666_289144_peg_624 or (SEED_fig_6666666_289144_peg_2283 and SEED_fig_6666666_289144_peg_624) or (SEED_fig_6666666_289144_peg_4038 and SEED_fig_6666666_289144_peg_624) or (SEED_fig_6666666_289144_peg_2283 and SEED_fig_6666666_289144_peg_2284 and SEED_fig_6666666_289144_peg_624) or (SEED_fig_6666666_289144_peg_2283 and SEED_fig_6666666_289144_peg_2284 and SEED_fig_6666666_289144_peg_4038 and SEED_fig_6666666_289144_peg_624) | -
Methylenetetrahydrofolate dehydrogenase (NADP) | 5,10-Methylenetetrahydrofolate + NADP+ <-> 5,10-Methenyltetrahydrofolate + NADPH | cytosol | 1.5.1.5 | SEED_fig_6666666_289144_peg_3854 | -
Tetrahydrofolate aminomethyltransferase | H2O + 5,10-Methenyltetrahydrofolate -> 5-Formyltetrahydrofolate + H+ | cytosol | 2.1.2.10 | SEED_fig_6666666_289144_peg_2088 | -
5 10 methylenetetrahydrofolatereductase  NADPH | 2 H+ + 5,10-Methylenetetrahydrofolate + NADPH -> 5-Methyltetrahydrofolate + NADP+ | cytosol | 1.5.1.20 | SEED_fig_6666666_289144_peg_3755 | -